filtered-Reactions.tbl (DriesClose/Validation-PaRMMoSaHN): NAD salvage pathway I (PNC VI cycle)
Organism: an organism or community that the file does not name
8 reactions and 3 genes.

1. NAD+ phosphohydrolase (rxn00076_c0), EC 3.6.1.23, 3.6.1.9, 3.6.1.19
   H2O + NAD → 2 H+ + AMP + Nicotinamide ribonucleotide  (cytosol)
   Genes: BPNJPA_14830

2. ATP:nicotinamide-nucleotide adenylyltransferase (rxn00105_c0), EC 2.7.7.18
   ATP + Nicotinamide ribonucleotide ⇌ NAD + PPi  (cytosol)

3. Nicotinate D-ribonucleotide:diphosphate phosphoribosyltransferase (rxn01265_c0), EC 6.3.4.21, 2.4.2.11
   PRPP + Niacin → PPi + Nicotinate ribonucleotide  (cytosol)
   Genes: BPNJPA_02240

4. ATP:nicotinamide-nucleotide adenylyltransferase (rxn02155_c0), EC 2.7.7.18
   ATP + Nicotinate ribonucleotide ⇌ PPi + Deamido-NAD  (cytosol)

5. deamido-NAD+:ammonia ligase (AMP-forming) (rxn00138_c0), EC 6.3.5.1
   NH3 + ATP + Deamido-NAD → 2 H+ + NAD + AMP + PPi  (cytosol)
   Genes: BPNJPA_10820

6. Deamido-NAD+:L-glutamine amido-ligase (AMP-forming) (rxn00190_c0), EC 6.3.5.1
   H2O + ATP + L-Glutamine + Deamido-NAD → 2 H+ + NAD + L-Glutamate + AMP + PPi  (cytosol)
   Genes: BPNJPA_10820

7. Deamino-NAD+ nucleotidohydrolase (rxn02154_c0), EC 3.6.1.23, 3.6.1.9, 3.6.1.19
   H2O + Deamido-NAD → 2 H+ + AMP + Nicotinate ribonucleotide  (cytosol)
   Genes: BPNJPA_14830

8. nicotinic acid mononucleotide pyrophosphorylase (rxn08981_c0), EC 6.3.4.21, 2.4.2.11
   H2O + ATP + PRPP + Niacin → H+ + ADP + Phosphate + PPi + Nicotinate ribonucleotide  (cytosol)
   Genes: BPNJPA_02240

Genes: BPNJPA_14830, BPNJPA_10820, BPNJPA_02240